# Flagellar assembly - Winmispira thermophila DSM 6578
KEGG pathway stq02040
Organism: Winmispira thermophila DSM 6578 (Prokaryotes > Bacteria > Spirochaetota > Winmispira)
Derived from the reference map by orthology, which does not show that the pathway is active here.
Class: Cellular Processes > Cell motility

Genes
- Spith_0934: flagellar hook-basal body complex subunit FliE [K02408]
- Spith_0935: flagellar M-ring protein FliF [K02409]
- Spith_0861: flagellar motor switch protein FliG [K02410]
- Spith_0936: flagellar motor switch protein FliG [K02410]
- Spith_0937: Flagellar assembly protein FliH/Type III secretion system HrpE [K02411]
- Spith_0938: ATPase, FliI/YscN family [K02412; EC 7.4.2.8]
- Spith_0939: flagellar export protein FliJ [K02413]
- Spith_0941: flagellar hook-length control protein [K02414]
- Spith_0947: flagellar basal body-associated protein FliL [K02415]
- Spith_0948: flagellar motor switch protein FliM [K02416]
- Spith_0949: flagellar motor switch protein FliN [K02417]
- Spith_0950: hypothetical protein [K02418]
- Spith_0951: flagellar biosynthetic protein FliP [K02419]
- Spith_0952: flagellar biosynthetic protein FliQ [K02420]
- Spith_0953: flagellar biosynthetic protein FliR [K02421]
- Spith_0955: flagellar biosynthesis protein FlhA [K02400]
- Spith_0954: flagellar biosynthetic protein FlhB [K02401]
- Spith_0932: flagellar basal-body rod protein FlgB [K02387]
- Spith_0933: flagellar basal-body rod protein FlgC [K02388]
- Spith_0942: flagellar hook capping protein [K02389]
- Spith_0943: flagellar hook-basal body protein [K02390]
- Spith_1429: flagellar basal-body rod protein FlgF [K02391]
- Spith_1428: flagellar basal-body rod protein FlgG [K02392]
- Spith_1427: Flagellar protein FlgJ [K02395]
- Spith_1404: flagellar hook-associated protein FlgK [K02396]
- Spith_1403: flagellar hook-associated protein 3 [K02397]
- Spith_1097: flagellin domain protein [K02406]
- Spith_1392: flagellin domain protein [K02406]
- Spith_1393: flagellin domain protein [K02406]
- Spith_1395: flagellar hook-associated 2 domain-containing protein [K02407]
- Spith_0223: flagellar protein FliS [K02422]
- Spith_0945: MotA/TolQ/ExbB proton channel [K02556]
- Spith_0946: OmpA/MotB domain protein [K02557]
- Spith_0149: Anti-sigma-28 factor FlgM family protein [K02398]
- Spith_0413: RNA polymerase, sigma 70 subunit, RpoD subfamily [K03086]
- Spith_1037: RNA polymerase, sigma 70 subunit, RpoD subfamily [K03086]
- Spith_1110: RNA polymerase, sigma 70 subunit, RpoD subfamily [K03086]
- Spith_1426: RNA polymerase, sigma 70 subunit, RpoD subfamily [K03086]
- Spith_2240: RNA polymerase, sigma 54 subunit, RpoN [K03092]
- Spith_0959: RNA polymerase, sigma 28 subunit, FliA/WhiG [K02405]
